A KEGG organism pathway
Organism: Neisseria bacilliformis (Prokaryotes > Bacteria > Betaproteobacteria > Neisseria) (part 2 of 2)
Projected from a reference pathway through KEGG orthologs, so not all of it need apply to this organism.

Further reactions
* Glycine <=> L-Serine. 5,10-Methylenetetrahydrofolate + Glycine + H2O <=> Tetrahydrofolate + L-Serine (R00945, EC 2.1.2.1). Catalysed by glycine hydroxymethyltransferase: H3L91_04005.
* Hydroxypyruvate <=> D-Glycerate. D-Glycerate + NAD+ <=> Hydroxypyruvate + NADH + H+ (R01388, EC 1.1.1.29). Catalysed by glycerate dehydrogenase: H3L91_02190.
* Glycine <=> Ammonia. Glycine + Tetrahydrofolate + NAD+ <=> 5,10-Methylenetetrahydrofolate + Ammonia + CO2 + NADH + H+ (R01221, EC 1.4.1.27). Catalysed by dihydrolipoyl dehydrogenase: H3L91_02380, lpdA (H3L91_06155), lpdA (H3L91_08545); glycine cleavage system H protein: gcvH (H3L91_04040).
* Demethylmenaquinol <=> Menaquinol. Demethylmenaquinol + S-Adenosyl-L-methionine <=> Menaquinol + S-Adenosyl-L-homocysteine (R09736, EC 2.1.1.163). Catalysed by demethylmenaquinone methyltransferase / 2-methoxy-6-polyprenyl-1,4-benzoquinol methylase: ubiE.
* D-Mannose 6-phosphate <=> D-Mannose 1-phosphate (R01818, EC 5.4.2.8). Catalysed by phosphomannomutase / phosphoglucomutase: H3L91_09575.
* Anthraniloyl-CoA <=> 2-Methylquinolin-4-ol. Anthraniloyl-CoA + 2 Malonyl-CoA <=> 2-Methylquinolin-4-ol + 3 CO2 + 3 CoA (R12049, EC 2.3.1.-). Catalysed by acyl carrier protein: acpP (H3L91_00770), H3L91_01160, H3L91_01165.
* Indoleglycerol phosphate <=> Indole. Indoleglycerol phosphate <=> Indole + D-Glyceraldehyde 3-phosphate (R02340, EC 4.2.1.20). Catalysed by tryptophan synthase alpha chain: H3L91_07795; tryptophan synthase beta chain: trpB.
* L-Methionine <=> S-Adenosyl-L-methionine. Orthophosphate + Diphosphate + S-Adenosyl-L-methionine <=> ATP + L-Methionine + H2O (R00177, EC 2.5.1.6). Catalysed by S-adenosylmethionine synthetase: H3L91_00045.
* Chorismate <=> Prephenate (R01715, EC 5.4.99.5). Catalysed by chorismate mutase / prephenate dehydratase: pheA (H3L91_07545).
* Prephenate <=> Phenylpyruvate. Prephenate <=> Phenylpyruvate + H2O + CO2 (R01373, EC 4.2.1.51). Catalysed by chorismate mutase / prephenate dehydratase: pheA.
* Phenylpyruvate <=> L-Phenylalanine. L-Phenylalanine + 2-Oxoglutarate <=> Phenylpyruvate + L-Glutamate (R00694, EC 2.6.1.1, 2.6.1.9). Catalysed by aspartate aminotransferase: H3L91_08440; histidinol-phosphate aminotransferase: H3L91_08935.
* L-Arogenate <=> L-Phenylalanine. L-Arogenate <=> L-Phenylalanine + H2O + CO2 (R00691, EC 4.2.1.51). Catalysed by chorismate mutase / prephenate dehydratase: pheA.
* L-Glutamate + L-Cysteine => gamma-L-Glutamyl-L-cysteine. ATP + L-Glutamate + L-Cysteine <=> ADP + Orthophosphate + gamma-L-Glutamyl-L-cysteine (R00894, EC 6.3.2.2). Catalysed by glutamate---cysteine ligase: gshA (H3L91_05160).
* trans,trans-Farnesyl diphosphate <=> di-trans,poly-cis-Undecaprenyl diphosphate. trans,trans-Farnesyl diphosphate + 8 Isopentenyl diphosphate <=> di-trans,poly-cis-Undecaprenyl diphosphate + 8 Diphosphate (R06447, EC 2.5.1.31). Catalysed by undecaprenyl diphosphate synthase: uppS (H3L91_03835).
* trans,trans-Farnesyl diphosphate <=> all-trans-Octaprenyl diphosphate. trans,trans-Farnesyl diphosphate + 5 Isopentenyl diphosphate <=> all-trans-Octaprenyl diphosphate + 5 Diphosphate (R09248, EC 2.5.1.90). Catalysed by octaprenyl-diphosphate synthase: H3L91_01640.
* Acyl-carrier protein + Malonyl-CoA <=> Malonyl-[acyl-carrier protein]. Malonyl-CoA + Acyl-carrier protein <=> CoA + Malonyl-[acyl-carrier protein] (R01626, EC 2.3.1.39). Catalysed by [acyl-carrier-protein] S-malonyltransferase: fabD (H3L91_11825).
* Acetyl-CoA <=> Malonyl-CoA. ATP + Acetyl-CoA + HCO3- <=> ADP + Orthophosphate + Malonyl-CoA (R00742, EC 6.4.1.2). Catalysed by acetyl-CoA carboxylase, biotin carboxylase subunit: accC (H3L91_04055); acetyl-CoA carboxylase carboxyl transferase subunit alpha: H3L91_07410; acetyl-CoA carboxylase carboxyl transferase subunit beta: H3L91_07790; acetyl-CoA carboxylase biotin carboxyl carrier protein: H3L91_04045.
* Acetaldehyde <=> Acetate. Acetaldehyde + NAD+ + H2O <=> Acetate + NADH + H+ (R00710, EC 1.2.1.3). Catalysed by aldehyde dehydrogenase (NAD+): H3L91_05465.
* Malonyl-CoA <=> Dodecanoyl-[acyl-carrier protein]. Malonyl-CoA + Acetyl-CoA <=> Dodecanoyl-[acyl-carrier protein] (R11671). Catalysed by 3-oxoacyl-[acyl-carrier protein] reductase: fabG (H3L91_01190), fabG (H3L91_02025); enoyl-[acyl-carrier protein] reductase I: fabI (H3L91_01330); [acyl-carrier-protein] S-malonyltransferase: fabD.
* L-Aspartate <=> Oxaloacetate. L-Aspartate + 2-Oxoglutarate <=> Oxaloacetate + L-Glutamate (R00355, EC 2.6.1.1). Catalysed by aspartate aminotransferase: H3L91_08440.
* Pyruvate <=> Phosphoenolpyruvate. ATP + Pyruvate + H2O <=> AMP + Phosphoenolpyruvate + Orthophosphate (R00199, EC 2.7.9.2). Catalysed by pyruvate, water dikinase: ppsA (H3L91_07325).
* Pyruvate <=> Acetyl-CoA. Pyruvate + CoA + NAD+ <=> Acetyl-CoA + CO2 + NADH + H+ (R00209, EC 1.2.1.104). Catalysed by pyruvate dehydrogenase E1 component: aceE (H3L91_06170); dihydrolipoyl dehydrogenase: H3L91_02380, lpdA; pyruvate dehydrogenase E2 component (dihydrolipoyllysine-residue acetyltransferase): aceF (H3L91_06165).
* 4-Coumarate <=> 4-Hydroxystyrene. 4-Coumarate <=> 4-Hydroxystyrene + CO2 (R02952, EC 4.1.1.102). Catalysed by flavin prenyltransferase: H3L91_00790.
* L-Tyrosine <=> 3-(4-Hydroxyphenyl)pyruvate. L-Tyrosine + 2-Oxoglutarate <=> 3-(4-Hydroxyphenyl)pyruvate + L-Glutamate (R00734, EC 2.6.1.1, 2.6.1.9). Catalysed by aspartate aminotransferase: H3L91_08440; histidinol-phosphate aminotransferase: H3L91_08935.
* Dimethylallyl diphosphate <=> tRNA containing 6-isopentenyladenosine. Dimethylallyl diphosphate + tRNA adenine <=> Diphosphate + tRNA containing 6-isopentenyladenosine (R01122, EC 2.5.1.75). Catalysed by tRNA dimethylallyltransferase: miaA (H3L91_10105).
* Dimethylallyl diphosphate <=> 1-Hydroxy-2-methyl-2-butenyl 4-diphosphate. Dimethylallyl diphosphate + 2 Oxidized ferredoxin + H2O <=> 1-Hydroxy-2-methyl-2-butenyl 4-diphosphate + 2 Reduced ferredoxin + 2 H+ (R08210, EC 1.17.7.4). Catalysed by 4-hydroxy-3-methylbut-2-en-1-yl diphosphate reductase: ispH.
* Isochorismate <=> Salicylate. Isochorismate <=> Salicylate + Pyruvate (R06602, EC 4.2.99.21). Catalysed by isochorismate pyruvate lyase: H3L91_03190.
* L-Valine <=> 3-Methyl-2-oxobutanoic acid. L-Valine + Pyruvate <=> 3-Methyl-2-oxobutanoic acid + L-Alanine (R01215, EC 2.6.1.66). Catalysed by valine--pyruvate aminotransferase: H3L91_02210; alanine-synthesizing transaminase: H3L91_06710.
* 2-Oxoglutarate <=> Succinyl-CoA. 2-Oxoglutarate + CoA + NAD+ <=> Succinyl-CoA + CO2 + NADH + H+ (R08549, EC 1.2.1.105). Catalysed by 2-oxoglutarate dehydrogenase E1 component: H3L91_08555; dihydrolipoyl dehydrogenase: H3L91_02380, lpdA; 2-oxoglutarate dehydrogenase E2 component (dihydrolipoamide succinyltransferase): odhB (H3L91_08550).
* L-Glutamate <=> L-Glutamyl 5-phosphate. ATP + L-Glutamate <=> ADP + L-Glutamyl 5-phosphate (R00239, EC 2.7.2.11). Catalysed by glutamate 5-kinase: H3L91_08455.
* L-Glutamate <=> N-Acetyl-L-glutamate. Acetyl-CoA + L-Glutamate <=> CoA + N-Acetyl-L-glutamate (R00259, EC 2.3.1.1). Catalysed by glutamate N-acetyltransferase / amino-acid N-acetyltransferase: argJ (H3L91_01010); amino-acid N-acetyltransferase: argA (H3L91_10595).
* N-Acetyl-L-glutamate <=> N-Acetyl-L-glutamate 5-phosphate. ATP + N-Acetyl-L-glutamate <=> ADP + N-Acetyl-L-glutamate 5-phosphate (R02649, EC 2.7.2.8). Catalysed by acetylglutamate kinase: argB (H3L91_09885).
* Uroporphyrinogen I <=> Coproporphyrinogen I. Uroporphyrinogen I <=> Coproporphyrinogen I + 4 CO2 (R04972, EC 4.1.1.37). Catalysed by uroporphyrinogen decarboxylase: H3L91_12060.
* Heme <=> Biliverdin-IX-delta. Heme + 3 Reduced acceptor + 3 Oxygen <=> Biliverdin-IX-delta + CO + Fe2+ + 3 Acceptor + 3 H2O (R11816, EC 1.14.99.58). Catalysed by heme oxygenase (biliverdin-IX-beta and delta-forming): H3L91_03775.
* 3-Phospho-D-glycerate <=> 3-Phospho-D-glyceroyl phosphate. ATP + 3-Phospho-D-glycerate <=> ADP + 3-Phospho-D-glyceroyl phosphate (R01512, EC 2.7.2.3). Catalysed by phosphoglycerate kinase: H3L91_09550.
* L-Serine <=> Pyruvate. L-Serine <=> Pyruvate + Ammonia (R00220, EC 4.3.1.19). Catalysed by threonine dehydratase: ilvA (H3L91_10600).
* L-Serine <=> O-Phospho-L-serine. O-Phospho-L-serine + H2O <=> L-Serine + Orthophosphate (R00582, EC 3.1.3.3). Catalysed by phosphoserine phosphatase: serB (H3L91_09220).
* O-Phospho-L-serine <=> 3-Phosphonooxypyruvate. O-Phospho-L-serine + 2-Oxoglutarate <=> 3-Phosphonooxypyruvate + L-Glutamate (R04173, EC 2.6.1.52). Catalysed by phosphoserine aminotransferase: serC (H3L91_09130).
* 2-(2'-Methylthio)ethylmalic acid <=> 3-(2'-Methylthio)ethylmalic acid (R08620, EC 4.2.1.170). Catalysed by 3-isopropylmalate/(R)-2-methylmalate dehydratase large subunit: leuC.
* 2-Oxo-5-methylthiopentanoic acid <=> Homomethionine. 2-Oxo-5-methylthiopentanoic acid + L-Amino acid <=> Homomethionine + 2-Oxo acid (R08622, EC 2.6.1.-). Catalysed by branched-chain amino acid aminotransferase: ilvE.
* L-Homocysteine <=> L-Methionine. 5-Methyltetrahydropteroyltri-L-glutamate + L-Homocysteine <=> Tetrahydropteroyltri-L-glutamate + L-Methionine (R04405, EC 2.1.1.14). Catalysed by 5-methyltetrahydropteroyltriglutamate--homocysteine methyltransferase: metE (H3L91_01080).
* 2-Phospho-D-glycerate <=> Phosphoenolpyruvate. 2-Phospho-D-glycerate <=> Phosphoenolpyruvate + H2O (R00658, EC 4.2.1.11). Catalysed by enolase 1/2/3: eno (H3L91_06135).
* 2-Phospho-D-glycerate <=> 3-Phospho-D-glycerate (R01518, EC 5.4.2.11). Catalysed by 2,3-bisphosphoglycerate-dependent phosphoglycerate mutase: H3L91_10010.
* Ammonia <=> L-Glutamine. L-Glutamine + H2O <=> L-Glutamate + Ammonia (R00256, EC 6.3.5.5). Catalysed by carbamoyl-phosphate synthase large subunit: carB; carbamoyl-phosphate synthase small subunit: carA.
* L-Proline <=> (S)-1-Pyrroline-5-carboxylate. L-Proline + NAD+ <=> (S)-1-Pyrroline-5-carboxylate + NADH + H+ (R01248, EC 1.5.1.2). Catalysed by pyrroline-5-carboxylate reductase: H3L91_01400.
* L-Proline <=> (S)-1-Pyrroline-5-carboxylate. L-Proline + NADP+ <=> (S)-1-Pyrroline-5-carboxylate + NADPH + H+ (R01251, EC 1.5.1.2). Catalysed by pyrroline-5-carboxylate reductase: H3L91_01400.
* L-Proline <=> (S)-1-Pyrroline-5-carboxylate. L-Proline + Quinone <=> (S)-1-Pyrroline-5-carboxylate + Hydroquinone (R01253, EC 1.5.5.2). Catalysed by RHH-type transcriptional regulator, proline utilization regulon repressor / proline dehydrogenase / delta 1-pyrroline-5-carboxylate dehydrogenase: putA (H3L91_07095).
* Links D-Glyceraldehyde and D-Glycerate. D-Glyceraldehyde + NAD+ + H2O <=> D-Glycerate + NADH + H+ (R01752, EC 1.2.1.3). Catalysed by aldehyde dehydrogenase (NAD+): H3L91_05465.
* CDP-diacylglycerol <=> Phosphatidylserine. CDP-diacylglycerol + L-Serine <=> CMP + Phosphatidylserine (R01800, EC 2.7.8.8). Catalysed by CDP-diacylglycerol---serine O-phosphatidyltransferase: pssA (H3L91_07280).
* Phosphatidylserine <=> Phosphatidylethanolamine. Phosphatidylserine <=> Phosphatidylethanolamine + CO2 (R02055, EC 4.1.1.65). Catalysed by phosphatidylserine decarboxylase: psd (H3L91_00095).
* Phosphatidate <=> CDP-diacylglycerol. CTP + Phosphatidate <=> Diphosphate + CDP-diacylglycerol (R01799, EC 2.7.7.41). Catalysed by phosphatidate cytidylyltransferase: H3L91_03830, H3L91_07155.
* Phosphatidate <=> 1-Acyl-sn-glycerol 3-phosphate. Phosphatidate + CoA <=> 1-Acyl-sn-glycerol 3-phosphate + Acyl-CoA (R02241, EC 2.3.1.51). Catalysed by 1-acyl-sn-glycerol-3-phosphate acyltransferase: H3L91_02225, H3L91_02370, H3L91_03230.
* 1,2-Diacyl-sn-glycerol <=> Phosphatidate. ATP + 1,2-Diacyl-sn-glycerol <=> ADP + Phosphatidate (R02240, EC 2.7.1.107). Catalysed by diacylglycerol kinase (ATP): H3L91_03850.
* Phosphatidylcholine <=> (9Z,12Z,15Z)-Octadecatrienoic acid. Phosphatidylcholine + H2O <=> 1-Acyl-sn-glycero-3-phosphocholine + (9Z,12Z,15Z)-Octadecatrienoic acid (R07859, EC 3.1.1.4). Catalysed by phospholipase A1/A2: H3L91_10290.
* Phosphatidylcholine <=> (9Z,12Z,15Z)-Octadecatrienoic acid. Phosphatidylcholine + H2O <=> 2-Acyl-sn-glycero-3-phosphocholine + (9Z,12Z,15Z)-Octadecatrienoic acid (R07860, EC 3.1.1.32). Catalysed by phospholipase A1/A2: H3L91_10290; cGAMP-activated phospholipase: H3L91_11280.
* ADP <=> ATP. ATP + NDP <=> ADP + Nucleoside triphosphate (R00331, EC 2.7.4.6). Catalysed by nucleoside-diphosphate kinase: ndk (H3L91_09100).
* L-Glutamate 5-semialdehyde <=> L-Glutamyl 5-phosphate. L-Glutamate 5-semialdehyde + Orthophosphate + NADP+ <=> L-Glutamyl 5-phosphate + NADPH + H+ (R03313, EC 1.2.1.41). Catalysed by glutamate-5-semialdehyde dehydrogenase: H3L91_08450.
* N-Acetyl-L-glutamate 5-semialdehyde <=> N-Acetyl-L-glutamate 5-phosphate. N-Acetyl-L-glutamate 5-semialdehyde + Orthophosphate + NADP+ <=> N-Acetyl-L-glutamate 5-phosphate + NADPH + H+ (R03443, EC 1.2.1.38). Catalysed by N-acetyl-gamma-glutamyl-phosphate reductase: H3L91_07215.
* S-Adenosylmethioninamine + Putrescine <=> Spermidine. S-Adenosylmethioninamine + Putrescine <=> 5'-Methylthioadenosine + Spermidine (R01920, EC 2.5.1.16). Catalysed by spermidine synthase: H3L91_05320, H3L91_05700.
* sn-Glycerol 3-phosphate <=> Glycerone phosphate. sn-Glycerol 3-phosphate + NAD+ <=> Glycerone phosphate + NADH + H+ (R00842, EC 1.1.1.94). Catalysed by glycerol-3-phosphate dehydrogenase (NAD(P)+): H3L91_09915.
* sn-Glycerol 3-phosphate <=> Glycerone phosphate. sn-Glycerol 3-phosphate + NADP+ <=> Glycerone phosphate + NADPH + H+ (R00844, EC 1.1.1.94). Catalysed by glycerol-3-phosphate dehydrogenase (NAD(P)+): H3L91_09915.
* sn-Glycerol 3-phosphate <=> 1-Acyl-sn-glycerol 3-phosphate. Acyl phosphate + sn-Glycerol 3-phosphate <=> 1-Acyl-sn-glycerol 3-phosphate + Orthophosphate (R12241, EC 2.3.1.275). Catalysed by acyl phosphate:glycerol-3-phosphate acyltransferase: plsY (H3L91_09655).
* D-Ribulose 5-phosphate <=> D-Xylulose 5-phosphate (R01529, EC 5.1.3.1). Catalysed by ribulose-phosphate 3-epimerase: rpe (H3L91_03355).
* 2-Polyprenyl-6-methoxy-1,4-benzoquinone <=> 2-Polyprenyl-3-methyl-6-methoxy-1,4-benzoquinone. 2-Polyprenyl-6-methoxy-1,4-benzoquinone + S-Adenosyl-L-methionine <=> 2-Polyprenyl-3-methyl-6-methoxy-1,4-benzoquinone + S-Adenosyl-L-homocysteine (R08774). Catalysed by demethylmenaquinone methyltransferase / 2-methoxy-6-polyprenyl-1,4-benzoquinol methylase: ubiE.
* D-Fructose 1,6-bisphosphate <=> Glycerone phosphate + D-Glyceraldehyde 3-phosphate (R01068, EC 4.1.2.13). Catalysed by fructose-bisphosphate aldolase, class II: H3L91_01840.
* D-Glyceraldehyde 3-phosphate <=> Glycerone phosphate (R01015, EC 5.3.1.1). Catalysed by triosephosphate isomerase (TIM): H3L91_06400.
* D-Glyceraldehyde 3-phosphate <=> 3-Phospho-D-glyceroyl phosphate. D-Glyceraldehyde 3-phosphate + Orthophosphate + NAD+ <=> 3-Phospho-D-glyceroyl phosphate + NADH + H+ (R01061, EC 1.2.1.12). Catalysed by glyceraldehyde 3-phosphate dehydrogenase (phosphorylating): gap (H3L91_01150).
* D-Glyceraldehyde 3-phosphate + D-Fructose 6-phosphate <=> D-Erythrose 4-phosphate + D-Xylulose 5-phosphate. D-Fructose 6-phosphate + D-Glyceraldehyde 3-phosphate <=> D-Erythrose 4-phosphate + D-Xylulose 5-phosphate (R01067, EC 2.2.1.1). Catalysed by transketolase: tkt (H3L91_08445).
* D-Glyceraldehyde 3-phosphate + Sedoheptulose 7-phosphate <=> D-Xylulose 5-phosphate + D-Ribose 5-phosphate. Sedoheptulose 7-phosphate + D-Glyceraldehyde 3-phosphate <=> D-Ribose 5-phosphate + D-Xylulose 5-phosphate (R01641, EC 2.2.1.1). Catalysed by transketolase: tkt.
* D-Ribose 5-phosphate <=> 5-Phospho-alpha-D-ribose 1-diphosphate. ATP + D-Ribose 5-phosphate <=> AMP + 5-Phospho-alpha-D-ribose 1-diphosphate (R01049, EC 2.7.6.1). Catalysed by ribose-phosphate pyrophosphokinase: H3L91_04850.
* D-Ribose 5-phosphate <=> D-Ribulose 5-phosphate (R01056, EC 5.3.1.6). Catalysed by ribose 5-phosphate isomerase A: rpiA (H3L91_01245).
* D-Glyceraldehyde 3-phosphate + Sedoheptulose 7-phosphate <=> D-Erythrose 4-phosphate + D-Fructose 6-phosphate. Sedoheptulose 7-phosphate + D-Glyceraldehyde 3-phosphate <=> D-Erythrose 4-phosphate + D-Fructose 6-phosphate (R08575, EC 2.2.1.2). Catalysed by transaldolase: tal (H3L91_02650).
* D-Fructose 6-phosphate <=> D-Fructose 1,6-bisphosphate. D-Fructose 1,6-bisphosphate + H2O <=> D-Fructose 6-phosphate + Orthophosphate (R00762, EC 3.1.3.11). Catalysed by fructose-1,6-bisphosphatase I: H3L91_08615.
* 2-Oxoadipate <=> Glutaryl-CoA. 2-Oxoadipate + CoA + NAD+ <=> Glutaryl-CoA + CO2 + NADH + H+ (R01933, EC 1.2.1.-). Catalysed by dihydrolipoyl dehydrogenase: H3L91_02380, lpdA; 2-oxoglutarate dehydrogenase E2 component (dihydrolipoamide succinyltransferase): odhB.
* Indole <=> L-Tryptophan. L-Serine + Indole <=> L-Tryptophan + H2O (R00674, EC 4.2.1.20). Catalysed by tryptophan synthase alpha chain: H3L91_07795; tryptophan synthase beta chain: trpB.
* S-Adenosyl-L-methionine <=> S-Adenosylmethioninamine. S-Adenosyl-L-methionine + H+ <=> S-Adenosylmethioninamine + CO2 (R00178, EC 4.1.1.50). Catalysed by S-adenosylmethionine decarboxylase: speD (H3L91_04135).
* Prephenate <=> 3-(4-Hydroxyphenyl)pyruvate. Prephenate + NAD+ <=> 3-(4-Hydroxyphenyl)pyruvate + CO2 + NADH + H+ (R01728, EC 1.3.1.12). Catalysed by prephenate dehydrogenase: H3L91_03915.
* Isocitrate <=> Oxalosuccinate. Isocitrate + NADP+ <=> Oxalosuccinate + NADPH + H+ (R01899, EC 1.1.1.42). Catalysed by isocitrate dehydrogenase: icd (H3L91_06010).
* Oxalosuccinate <=> 2-Oxoglutarate. Oxalosuccinate <=> 2-Oxoglutarate + CO2 (R00268, EC 1.1.1.42). Catalysed by isocitrate dehydrogenase: icd.
* (S)-Malate <=> Fumarate. (S)-Malate <=> Fumarate + H2O (R01082, EC 4.2.1.2). Catalysed by fumarate hydratase, class II: fumC (H3L91_02670).
* D-Glucose 1-phosphate <=> alpha-D-Glucose 6-phosphate (R00959, EC 5.4.2.2). Catalysed by phosphomannomutase / phosphoglucomutase: H3L91_09575.
* alpha-D-Glucose 6-phosphate <=> beta-D-Glucose 6-phosphate (R02739, EC 5.3.1.9). Catalysed by glucose-6-phosphate isomerase: pgi (H3L91_11755).
* beta-D-Glucose 6-phosphate <=> D-Glucono-1,5-lactone 6-phosphate. beta-D-Glucose 6-phosphate + NADP+ <=> D-Glucono-1,5-lactone 6-phosphate + NADPH + H+ (R02736, EC 1.1.1.363, 1.1.1.49). Catalysed by glucose-6-phosphate 1-dehydrogenase: zwf (H3L91_07430).
* D-Glucono-1,5-lactone 6-phosphate <=> 6-Phospho-D-gluconate. D-Glucono-1,5-lactone 6-phosphate + H2O <=> 6-Phospho-D-gluconate (R02035, EC 3.1.1.31). Catalysed by 6-phosphogluconolactonase: pgl (H3L91_04565).
* 6-Phospho-D-gluconate <=> D-Ribulose 5-phosphate. 6-Phospho-D-gluconate + NADP+ <=> D-Ribulose 5-phosphate + CO2 + NADPH + H+ (R01528, EC 1.1.1.44). Catalysed by 6-phosphogluconate dehydrogenase: gnd (H3L91_00945).
* 6-Phospho-D-gluconate <=> D-Ribulose 5-phosphate. 6-Phospho-D-gluconate + NAD+ <=> D-Ribulose 5-phosphate + CO2 + NADH + H+ (R10221, EC 1.1.1.343). Catalysed by 6-phosphogluconate dehydrogenase: gnd.
* beta-D-Glucose 6-phosphate <=> D-Glucono-1,5-lactone 6-phosphate. beta-D-Glucose 6-phosphate + NAD+ <=> D-Glucono-1,5-lactone 6-phosphate + NADH + H+ (R10907, EC 1.1.1.363). Catalysed by glucose-6-phosphate 1-dehydrogenase: zwf.
* alpha-D-Glucose 6-phosphate <=> beta-D-Fructose 6-phosphate (R02740, EC 5.3.1.9). Catalysed by glucose-6-phosphate isomerase: pgi.
* alpha-D-Glucose 6-phosphate <=> D-Fructose 6-phosphate (R13199, EC 5.3.1.9). Catalysed by glucose-6-phosphate isomerase: pgi.
* D-Glucose 1-phosphate <=> D-Glucose 6-phosphate (R08639, EC 5.4.2.2). Catalysed by phosphomannomutase / phosphoglucomutase: H3L91_09575.
* D-Glucose 6-phosphate <=> D-Fructose 6-phosphate (R00771, EC 5.3.1.9). Catalysed by glucose-6-phosphate isomerase: pgi.
* 1D-myo-Inositol 3-phosphate <=> myo-Inositol. 1D-myo-Inositol 3-phosphate + H2O <=> myo-Inositol + Orthophosphate (R01187, EC 3.1.3.25). Catalysed by myo-inositol-1(or 4)-monophosphatase: H3L91_00585, H3L91_04450.
* L-Homoserine <=> O-Succinyl-L-homoserine. Succinyl-CoA + L-Homoserine <=> CoA + O-Succinyl-L-homoserine (R01777, EC 2.3.1.46). Catalysed by homoserine O-acetyltransferase/O-succinyltransferase: H3L91_09520.
* Succinate <=> Fumarate. Quinone + Succinate <=> Hydroquinone + Fumarate (R02164, EC 1.3.5.1). Catalysed by succinate dehydrogenase flavoprotein subunit: sdhA (H3L91_08575); succinate dehydrogenase iron-sulfur subunit: H3L91_08570; succinate dehydrogenase cytochrome b subunit: sdhC (H3L91_08585); succinate dehydrogenase membrane anchor subunit: sdhD (H3L91_08580).
* Succinate <=> Succinyl-CoA. Succinyl-CoA + Acetate <=> Acetyl-CoA + Succinate (R10343, EC 2.8.3.18). Catalysed by succinyl-CoA:acetate CoA-transferase: H3L91_08835.
* L-Threonine <=> 2-Oxobutanoate. L-Threonine <=> 2-Oxobutanoate + Ammonia (R00996, EC 4.3.1.19). Catalysed by threonine dehydratase: ilvA.
* Fe-coproporphyrin III <=> Coproporphyrin III. Fe-coproporphyrin III + 2 H+ <=> Coproporphyrin III + Fe2+ (R11329, EC 4.99.1.9). Catalysed by protoporphyrin/coproporphyrin ferrochelatase: H3L91_03015.
* Aminofructose 6-phosphate <=> Iminoerythrose 4-phosphate. Aminofructose 6-phosphate + D-Ribose 5-phosphate <=> Iminoerythrose 4-phosphate + Sedoheptulose 7-phosphate (R06590, EC 2.2.1.1). Catalysed by transketolase: tkt.
* AMP <=> ADP. ATP + AMP <=> 2 ADP (R00127, EC 2.7.4.3). Catalysed by adenylate kinase: adk (H3L91_09505).
* IMP <=> 1-(5'-Phosphoribosyl)-5-formamido-4-imidazolecarboxamide. IMP + H2O <=> 1-(5'-Phosphoribosyl)-5-formamido-4-imidazolecarboxamide (R01127, EC 3.5.4.10). Catalysed by phosphoribosylaminoimidazolecarboxamide formyltransferase / IMP cyclohydrolase: purH (H3L91_10815).
* IMP <=> Xanthosine 5'-phosphate. IMP + NAD+ + H2O <=> Xanthosine 5'-phosphate + NADH + H+ (R01130, EC 1.1.1.205). Catalysed by IMP dehydrogenase: guaB (H3L91_05520).
* Xanthosine 5'-phosphate <=> Xanthosine. Xanthosine 5'-phosphate + H2O <=> Xanthosine + Orthophosphate (R02719, EC 3.1.3.5). Catalysed by 5'/3'-nucleotidase: surE (H3L91_02770).
* L-Asparagine <=> L-Aspartate. L-Asparagine + H2O <=> L-Aspartate + Ammonia (R00485, EC 3.5.1.1). Catalysed by L-asparaginase: H3L91_07910.
* Sulfate <=> Adenylyl sulfate. ATP + Sulfate <=> Diphosphate + Adenylyl sulfate (R00529, EC 2.7.7.4). Catalysed by sulfate adenylyltransferase subunit 1: H3L91_05045; sulfate adenylyltransferase subunit 2: cysD (H3L91_05050).
* Ethanol <=> Acetaldehyde. Ethanol + NAD+ <=> Acetaldehyde + NADH + H+ (R00754, EC 1.1.1.1). Catalysed by alcohol dehydrogenase, propanol-preferring: adhP (H3L91_05470).
* 5-Phosphoribosylamine <=> 5-Phospho-alpha-D-ribose 1-diphosphate. 5-Phosphoribosylamine + Diphosphate + L-Glutamate <=> L-Glutamine + 5-Phospho-alpha-D-ribose 1-diphosphate + H2O (R01072, EC 2.4.2.14). Catalysed by amidophosphoribosyltransferase: purF (H3L91_03335).
* L-Leucine <=> 4-Methyl-2-oxopentanoate. L-Leucine + 2-Oxoglutarate <=> 4-Methyl-2-oxopentanoate + L-Glutamate (R01090, EC 2.6.1.42). Catalysed by branched-chain amino acid aminotransferase: ilvE.
* Apo-[acyl-carrier protein] <=> Acyl-carrier protein. CoA + Apo-[acyl-carrier protein] <=> Adenosine 3',5'-bisphosphate + Acyl-carrier protein (R01625, EC 2.7.8.7). Catalysed by holo-[acyl-carrier protein] synthase: H3L91_03960.
* N-Acetylornithine <=> N-Acetyl-L-glutamate 5-semialdehyde. N-Acetylornithine + 2-Oxoglutarate <=> N-Acetyl-L-glutamate 5-semialdehyde + L-Glutamate (R02283, EC 2.6.1.11). Catalysed by acetylornithine/N-succinyldiaminopimelate aminotransferase: H3L91_04670.
* (R,R)-Butane-2,3-diol <=> (R)-Acetoin. (R,R)-Butane-2,3-diol + NAD+ <=> (R)-Acetoin + NADH + H+ (R02946, EC 1.1.1.4). Catalysed by (R,R)-butanediol dehydrogenase / meso-butanediol dehydrogenase / diacetyl reductase: H3L91_10035.
* 5-Phosphoribosylamine <=> 5'-Phosphoribosylglycinamide. ATP + 5-Phosphoribosylamine + Glycine <=> ADP + Orthophosphate + 5'-Phosphoribosylglycinamide (R04144, EC 6.3.4.13). Catalysed by phosphoribosylamine---glycine ligase: purD (H3L91_11475).
* 5'-Phosphoribosylglycinamide <=> 5'-Phosphoribosyl-N-formylglycinamide. 10-Formyltetrahydrofolate + 5'-Phosphoribosylglycinamide <=> Tetrahydrofolate + 5'-Phosphoribosyl-N-formylglycinamide (R04325, EC 2.1.2.2). Catalysed by phosphoribosylglycinamide formyltransferase 1: H3L91_03305.
* 5'-Phosphoribosyl-N-formylglycinamide <=> 2-(Formamido)-N1-(5'-phosphoribosyl)acetamidine. ATP + 5'-Phosphoribosyl-N-formylglycinamide + L-Glutamine + H2O <=> ADP + Orthophosphate + 2-(Formamido)-N1-(5'-phosphoribosyl)acetamidine + L-Glutamate (R04463, EC 6.3.5.3). Catalysed by phosphoribosylformylglycinamidine synthase: purL (H3L91_05205).
* 2-(Formamido)-N1-(5'-phosphoribosyl)acetamidine <=> Aminoimidazole ribotide. ATP + 2-(Formamido)-N1-(5'-phosphoribosyl)acetamidine <=> ADP + Orthophosphate + Aminoimidazole ribotide (R04208, EC 6.3.3.1). Catalysed by phosphoribosylformylglycinamidine cyclo-ligase: purM (H3L91_07570).
* Aminoimidazole ribotide <=> 5-Carboxyamino-1-(5-phospho-D-ribosyl)imidazole. ATP + Aminoimidazole ribotide + HCO3- <=> ADP + Orthophosphate + 5-Carboxyamino-1-(5-phospho-D-ribosyl)imidazole (R07404, EC 6.3.4.18). Catalysed by 5-(carboxyamino)imidazole ribonucleotide synthase: H3L91_08855.
* 5-Carboxyamino-1-(5-phospho-D-ribosyl)imidazole <=> 1-(5-Phospho-D-ribosyl)-5-amino-4-imidazolecarboxylate (R07405, EC 5.4.99.18). Catalysed by 5-(carboxyamino)imidazole ribonucleotide mutase: purE (H3L91_02685).
* 1-(5-Phospho-D-ribosyl)-5-amino-4-imidazolecarboxylate <=> 1-(5'-Phosphoribosyl)-5-amino-4-(N-succinocarboxamide)-imidazole. ATP + 1-(5-Phospho-D-ribosyl)-5-amino-4-imidazolecarboxylate + L-Aspartate <=> ADP + Orthophosphate + 1-(5'-Phosphoribosyl)-5-amino-4-(N-succinocarboxamide)-imidazole (R04591, EC 6.3.2.6). Catalysed by phosphoribosylaminoimidazole-succinocarboxamide synthase: H3L91_08740.
* 1-(5'-Phosphoribosyl)-5-amino-4-(N-succinocarboxamide)-imidazole <=> 1-(5'-Phosphoribosyl)-5-amino-4-imidazolecarboxamide. 1-(5'-Phosphoribosyl)-5-amino-4-(N-succinocarboxamide)-imidazole <=> Fumarate + 1-(5'-Phosphoribosyl)-5-amino-4-imidazolecarboxamide (R04559, EC 4.3.2.2). Catalysed by adenylosuccinate lyase: purB (H3L91_01825).
* 1-(5'-Phosphoribosyl)-5-amino-4-imidazolecarboxamide <=> 1-(5'-Phosphoribosyl)-5-formamido-4-imidazolecarboxamide. 10-Formyltetrahydrofolate + 1-(5'-Phosphoribosyl)-5-amino-4-imidazolecarboxamide <=> Tetrahydrofolate + 1-(5'-Phosphoribosyl)-5-formamido-4-imidazolecarboxamide (R04560, EC 2.1.2.3). Catalysed by phosphoribosylaminoimidazolecarboxamide formyltransferase / IMP cyclohydrolase: purH.
* 2-Octaprenyl-6-methoxy-1,4-benzoquinone <=> 2-Octaprenyl-3-methyl-6-methoxy-1,4-benzoquinone. 2-Octaprenyl-6-methoxy-1,4-benzoquinone + S-Adenosyl-L-methionine <=> 2-Octaprenyl-3-methyl-6-methoxy-1,4-benzoquinone + S-Adenosyl-L-homocysteine (R04990). Catalysed by demethylmenaquinone methyltransferase / 2-methoxy-6-polyprenyl-1,4-benzoquinol methylase: ubiE.
* 2-Octaprenyl-3-methyl-5-hydroxy-6-methoxy-1,4-benzoquinone <=> Ubiquinone-8. 2-Octaprenyl-3-methyl-5-hydroxy-6-methoxy-1,4-benzoquinone + S-Adenosyl-L-methionine <=> Ubiquinone-8 + S-Adenosyl-L-homocysteine (R05614, EC 2.1.1.64). Catalysed by 2-polyprenyl-6-hydroxyphenyl methylase / 3-demethylubiquinone-9 3-methyltransferase: ubiG.
* meso-2,3-Butanediol <=> (S)-Acetoin. meso-2,3-Butanediol + NAD+ <=> (S)-Acetoin + NADH + H+ (R10504, EC 1.1.1.-). Catalysed by (R,R)-butanediol dehydrogenase / meso-butanediol dehydrogenase / diacetyl reductase: H3L91_10035.
* UDP-glucose <=> D-Glucose 1-phosphate. UTP + D-Glucose 1-phosphate <=> Diphosphate + UDP-glucose (R00289, EC 2.7.7.9). Catalysed by UTP--glucose-1-phosphate uridylyltransferase: galU (H3L91_09275).
* D-Fructose <=> D-Fructose 6-phosphate. ATP + D-Fructose <=> ADP + D-Fructose 6-phosphate (R00760, EC 2.7.1.4). Catalysed by fructokinase: H3L91_03290.
* Prephytoene diphosphate <=> all-trans-Phytoene + Diphosphate (R07270, EC 2.5.1.32). Catalysed by 15-cis-phytoene synthase: hpnD.
* Enzyme N6-(dihydrolipoyl)lysine + NAD+ <=> Enzyme N6-(lipoyl)lysine + NADH + H+ (R07618, EC 1.8.1.4). Catalysed by dihydrolipoyl dehydrogenase: H3L91_02380, lpdA.

Other genes on the map
* plsX (H3L91_11840): phosphate acyltransferase PlsX [K03621; EC 2.3.1.274]
* H3L91_06290: VCBS repeat-containing protein [K21162]
* H3L91_07985: SCP2 sterol-binding domain-containing protein [K24843]

This pathway is Biosynthesis of secondary metabolites - Neisseria bacilliformis.
KEGG pathway nbc01110

Modules complete in this genome
* Valine/isoleucine biosynthesis, pyruvate => valine / 2-oxobutanoate => isoleucine (M00019)
* Cysteine biosynthesis, serine => cysteine (M00021)
* Shikimate pathway, phosphoenolpyruvate + erythrose-4P => chorismate (M00022)
* Tryptophan biosynthesis, chorismate => tryptophan (M00023)
* Histidine biosynthesis, PRPP => histidine (M00026)
* Glyoxylate cycle (M00012)
* Threonine biosynthesis, aspartate => homoserine => threonine (M00018)
* Heme biosynthesis, plants and bacteria, glutamate => heme (M00121)
* Leucine biosynthesis, 2-oxoisovalerate => 2-oxoisocaproate (M00432)
* Siroheme biosynthesis, glutamyl-tRNA => siroheme (M00846)
* dTDP-L-Rha biosynthesis, Glc-1P => dTDP-L-Rha (M00793)
* Ubiquinone biosynthesis, O2-independent, prokaryotes, chorismate (+ polyprenyl-PP) => ubiquinol (M00989)

Related pathways
* Glycolysis / Gluconeogenesis; Citrate cycle (TCA cycle); Pentose phosphate pathway; Ubiquinone and other terpenoid-quinone biosynthesis; Arginine biosynthesis; Purine metabolism; Alanine, aspartate and glutamate metabolism; Glycine, serine and threonine metabolism; Monobactam biosynthesis; Cysteine and methionine metabolism; Valine, leucine and isoleucine degradation; Valine, leucine and isoleucine biosynthesis; Lysine biosynthesis; Carbapenem biosynthesis; Histidine metabolism; Tryptophan metabolism; Phenylalanine, tyrosine and tryptophan biosynthesis; Novobiocin biosynthesis; Cyanoamino acid metabolism; Starch and sucrose metabolism; Streptomycin biosynthesis; Polyketide sugar unit biosynthesis; Acarbose and validamycin biosynthesis; Glycerophospholipid metabolism; alpha-Linolenic acid metabolism; Glyoxylate and dicarboxylate metabolism; Butanoate metabolism; Riboflavin metabolism; Pantothenate and CoA biosynthesis; Porphyrin metabolism; Terpenoid backbone biosynthesis; Carotenoid biosynthesis; Biosynthesis of various plant secondary metabolites
